filtered-Reactions.tbl (DriesClose/Validation-PaRMMoSaHN): palmitoleate biosynthesis I (from (5Z)-dodec-5-enoate)
Organism: an organism or community that the file does not name
45 reactions and 6 genes.

1. Dodecanoyl-[acyl-carrier protein]:malonyl-CoA C-acyltransferase(decarboxylating, oxoacyl- and enoyl-reducing) (rxn05324_c0), EC 1.3.1.9
   H+ + NADH + (2E)-Dodecenoyl-[acp] → NAD + Dodecanoyl-ACP  (cytosol)
   Genes: MAHDIM_03195 or MAHDIM_04390

2. dodecanoyl-[acyl-carrier-protein]:malonyl-[acyl-carrier-protein] C-acyltransferase (decarboxylating) (rxn05345_c0), EC 2.3.1.180
   H+ + Dodecanoyl-ACP + Malonyl-acyl-carrierprotein- → CO2 + 3-oxotetradecanoyl-acp + ACP  (cytosol)
   Genes: MAHDIM_04390 or MAHDIM_04605 or MAHDIM_04625

3. (3R)-3-Hydroxybutanoyl-[acyl-carrier-protein] hydro-lyase (rxn05329_c0), EC 4.2.1.59, 4.2.1.58, 4.2.1.60, 4.2.1.61
   (R)-3-Hydroxybutanoyl-[acyl-carrier protein] → H2O + But-2-enoyl-[acyl-carrier protein]  (cytosol)
   Genes: MAHDIM_03190 or MAHDIM_04635

4. Butyryl-[acyl-carrier protein]:malonyl-CoA C-acyltransferase(decarboxylating, oxoacyl- and enoyl-reducing) (rxn05322_c0), EC 1.3.1.9
   H+ + NADH + But-2-enoyl-[acyl-carrier protein] → NAD + Butyryl-ACP  (cytosol)
   Genes: MAHDIM_03195 or MAHDIM_04390

5. butyryl-[acyl-carrier protein]:malonyl-[acyl-carrier-protein] C-acyltransferase (decarboxylating) (rxn05346_c0), EC 2.3.1.180
   H+ + Butyryl-ACP + Malonyl-acyl-carrierprotein- → CO2 + 3-Oxohexanoyl-[acp] + ACP  (cytosol)
   Genes: MAHDIM_04390 or MAHDIM_04605 or MAHDIM_04625

6. 3-hydroxyacyl-[acyl-carrier-protein] dehydratase (n-C4:0) (rxn07981_c0), EC 4.2.1.59, 4.2.1.58, 4.2.1.60, 4.2.1.61
   (R)-3-Hydroxyacyl-[acyl-carrier protein] ⇌ H2O + But-2-enoyl-[acyl-carrier protein]  (cytosol)
   Genes: MAHDIM_03190 or MAHDIM_04635

7. (3R)-3-Hydroxybutanoyl-[acyl-carrier-protein] hydro-lyase (rxn05330_c0), EC 4.2.1.59, 4.2.1.58, 4.2.1.60, 4.2.1.61
   D-3-Hydroxyhexanoyl-[acp] ⇌ H2O + (2E)-Hexenoyl-[acp]  (cytosol)
   Genes: MAHDIM_03190 or MAHDIM_04390 or MAHDIM_04635

8. Hexanoyl-[acyl-carrier protein]:malonyl-CoA C-acyltransferase(decarboxylating, oxoacyl- and enoyl-reducing) (rxn05326_c0), EC 1.3.1.9
   H+ + NADH + (2E)-Hexenoyl-[acp] → NAD + Hexanoyl-ACP  (cytosol)
   Genes: MAHDIM_03195 or MAHDIM_04390

9. hexanoyl-[acyl-carrier protein]:malonyl-[acyl-carrier-protein] C-acyltransferase (decarboxylating) (rxn05350_c0), EC 2.3.1.180
   H+ + Hexanoyl-ACP + Malonyl-acyl-carrierprotein- → CO2 + 3-oxooctanoyl-acp + ACP  (cytosol)
   Genes: MAHDIM_04390 or MAHDIM_04605 or MAHDIM_04625

10. (3R)-3-Hydroxypalmitoyl-[acyl-carrier-protein] hydro-lyase (rxn05332_c0), EC 4.2.1.59, 4.2.1.58, 4.2.1.60, 4.2.1.61
   R-3-hydroxypalmitoyl-acyl-carrierprotein- ⇌ H2O + (2E)-Hexadecenoyl-[acp]  (cytosol)
   Genes: MAHDIM_03190 or MAHDIM_04390 or MAHDIM_04635

11. Hexadecanoyl-[acyl-carrier protein]:malonyl-CoA C-acyltransferase(decarboxylating, oxoacyl- and enoyl-reducing) (rxn05328_c0), EC 1.3.1.9
   H+ + NADH + (2E)-Hexadecenoyl-[acp] → NAD + hexadecanoyl-acp  (cytosol)
   Genes: MAHDIM_03195 or MAHDIM_04390

12. trans hexadecenoyl-[acp] reductase (rxn08392_c0), EC 1.3.1.9
   H+ + NADH + (2E)-Hexadecenoyl-[acp] → NAD + Palmitoyl-ACP  (cytosol)
   Genes: MAHDIM_03195

13. 3-oxoacyl-[acyl-carrier-protein] synthase (n-C18:0) (rxn08001_c0), EC 2.3.1.179, 2.3.1.41
   H+ + Malonyl-acyl-carrierprotein- + Palmitoyl-ACP → CO2 + ACP + 3-Oxooctadecanoyl-[acyl-carrier protein]  (cytosol)
   Genes: MAHDIM_04625

14. (3R)-3-Hydroxybutanoyl-[acyl-carrier-protein] hydro-lyase (rxn05333_c0), EC 4.2.1.59, 4.2.1.58, 4.2.1.60, 4.2.1.61
   (R)-3-Hydroxydecanoyl-[acyl-carrier protein] ⇌ H2O + (2E)-Decenoyl-[acp]  (cytosol)
   Genes: MAHDIM_03190 or MAHDIM_04390 or MAHDIM_04635

15. Decanoyl-[acyl-carrier protein]:malonyl-CoA C-acyltransferase(decarboxylating, oxoacyl- and enoyl-reducing) (rxn05327_c0), EC 1.3.1.9
   H+ + NADH + (2E)-Decenoyl-[acp] → NAD + Decanoyl-ACP  (cytosol)
   Genes: MAHDIM_03195 or MAHDIM_04390

16. Decanoyl-[acyl-carrier protein]:malonyl-[acyl-carrier-protein] C-acyltransferase (decarboxylating) (rxn05348_c0), EC 2.3.1.180
   H+ + Decanoyl-ACP + Malonyl-acyl-carrierprotein- → CO2 + 3-oxododecanoyl-acp + ACP  (cytosol)
   Genes: MAHDIM_04390 or MAHDIM_04605 or MAHDIM_04625

17. (3R)-3-Hydroxybutanoyl-[acyl-carrier-protein] hydro-lyase (rxn05334_c0), EC 4.2.1.59, 4.2.1.58, 4.2.1.60, 4.2.1.61
   (R)-3-Hydroxyoctanoyl-[acyl-carrier protein] → H2O + (2E)-Octenoyl-[acp]  (cytosol)
   Genes: MAHDIM_03190 or MAHDIM_04390 or MAHDIM_04635

18. Octanoyl-[acyl-carrier protein]:malonyl-CoA C-acyltransferase(decarboxylating, oxoacyl- and enoyl-reducing) (rxn05325_c0), EC 1.3.1.9
   H+ + NADH + (2E)-Octenoyl-[acp] → NAD + Octanoyl-ACP  (cytosol)
   Genes: MAHDIM_03195 or MAHDIM_04390

19. Octanoyl-[acyl-carrier protein]:malonyl-[acyl-carrier-protein] C-acyltransferase (decarboxylating) (rxn05343_c0), EC 2.3.1.180
   H+ + Octanoyl-ACP + Malonyl-acyl-carrierprotein- → CO2 + 3-oxodecanoyl-acp + ACP  (cytosol)
   Genes: MAHDIM_04390 or MAHDIM_04605 or MAHDIM_04625

20. (3R)-3-Hydroxypalmitoyl-[acyl-carrier-protein] hydro-lyase (rxn05335_c0), EC 4.2.1.59, 4.2.1.58, 4.2.1.60, 4.2.1.61
   HMA ⇌ H2O + (2E)-Tetradecenoyl-[acp]  (cytosol)
   Genes: MAHDIM_03190 or MAHDIM_04390 or MAHDIM_04635

21. Tetradecanoyl-[acyl-carrier protein]:malonyl-CoA C-acyltransferase(decarboxylating, oxoacyl- and enoyl-reducing) (rxn05323_c0), EC 1.3.1.9
   H+ + NADH + (2E)-Tetradecenoyl-[acp] → NAD + Myristoyl-ACP  (cytosol)
   Genes: MAHDIM_03195 or MAHDIM_04390

22. Tetradecanoyl-[acyl-carrier protein]:malonyl-[acyl-carrier-protein] C-acyltransferase (decarboxylating) (rxn05344_c0), EC 2.3.1.180
   H+ + Myristoyl-ACP + Malonyl-acyl-carrierprotein- → CO2 + 3-oxohexadecanoyl-acp + ACP  (cytosol)
   Genes: MAHDIM_04390 or MAHDIM_04605 or MAHDIM_04625

23. acyl-[acyl-carrier-protein]:NAD+ oxidoreductase (rxn05994_c0), EC 1.3.1.9
   H+ + NADH + trans-2,3-Dehydroacyl-[acyl-carrier protein] → NAD + Acyl-[acyl-carrier protein]  (cytosol)
   Genes: MAHDIM_03195

24. (3R)-3-Hydroxypalmitoyl-[acyl-carrier protein] hydro-lyase (rxn06698_c0), EC 4.2.1.59, 4.2.1.58, 4.2.1.60, 4.2.1.61
   R-3-hydroxypalmitoyl-acyl-carrierprotein- ⇌ H2O + 2-Hexadecenoyl-[acyl-carrier protein]  (cytosol)
   Genes: MAHDIM_03190 or MAHDIM_04635

25. rxn07579 (rxn07579_c0), EC 1.3.1.9
   H+ + NADH + (2E)-Octadecenoyl-[acp] → NAD + Stearoyl-[acyl-carrier protein]  (cytosol)
   Genes: MAHDIM_03195

26. 3-hydroxyacyl-[acyl-carrier-protein] dehydratase (n-C12:1) (rxn07976_c0), EC 4.2.1.59, 4.2.1.58, 4.2.1.60, 4.2.1.61
   (R)-3-hydroxy-cis-dodec-5-enoyl-[acyl-carrier protein] → H2O + trans-3-cis-5-dodecenoyl-[acyl-carrier protein]  (cytosol)
   Genes: MAHDIM_03190 or MAHDIM_04635

27. enoyl-[acyl-carrier-protein] reductase (NADH) (n-C12:1) (rxn08386_c0), EC 1.3.1.9
   H+ + NADH + trans-3-cis-5-dodecenoyl-[acyl-carrier protein] ⇌ NAD + cis-dodec-5-enoyl-[acyl-carrier protein]  (cytosol)
   Genes: MAHDIM_03195

28. 3-oxoacyl-[acyl-carrier-protein] synthase (n-C14:1) (rxn07998_c0), EC 2.3.1.179, 2.3.1.41
   H+ + Malonyl-acyl-carrierprotein- + cis-dodec-5-enoyl-[acyl-carrier protein] → CO2 + ACP + 3-oxo-cis-myristol-7-eoyl-[acyl-carrier protein]  (cytosol)
   Genes: MAHDIM_04625

29. 3-hydroxyacyl-[acyl-carrier-protein] dehydratase (n-C14:1) (rxn07977_c0), EC 4.2.1.59, 4.2.1.58, 4.2.1.60, 4.2.1.61
   (R)-3-hydroxy-cis-myristol-7-eoyl-[acyl-carrier protein] → H2O + trans-3-cis-7-myristoleoyl-[acyl-carrier protein]  (cytosol)
   Genes: MAHDIM_03190 or MAHDIM_04635

30. enoyl-[acyl-carrier-protein] reductase (NADH) (n-C14:1) (rxn08390_c0), EC 1.3.1.9
   H+ + NADH + trans-3-cis-7-myristoleoyl-[acyl-carrier protein] ⇌ NAD + Tetradecenoyl-ACP  (cytosol)
   Genes: MAHDIM_03195

31. 3-oxoacyl-[acyl-carrier-protein] synthase (n-C16:1) (rxn08000_c0), EC 2.3.1.179, 2.3.1.41
   H+ + Malonyl-acyl-carrierprotein- + Tetradecenoyl-ACP → CO2 + ACP + 3-oxo-cis-palm-9-eoyl-[acyl-carrier protein]  (cytosol)
   Genes: MAHDIM_04625

32. 3-hydroxyacyl-[acyl-carrier-protein] dehydratase (n-C16:1) (rxn07978_c0), EC 4.2.1.59, 4.2.1.58, 4.2.1.60, 4.2.1.61
   (R)-3-hydroxy-cis-palm-9-eoyl-[acyl-carrier protein] → H2O + trans-3-cis-9-palmitoleoyl-[acyl-carrier protein]  (cytosol)
   Genes: MAHDIM_03190 or MAHDIM_04635

33. enoyl-[acyl-carrier-protein] reductase (NADH) (n-C16:1) (rxn08394_c0), EC 1.3.1.9
   H+ + NADH + trans-3-cis-9-palmitoleoyl-[acyl-carrier protein] ⇌ NAD + Hexadecenoyl-ACP  (cytosol)
   Genes: MAHDIM_03195

34. 3-oxoacyl-[acyl-carrier-protein] synthase (n-C18:1) (rxn08002_c0), EC 2.3.1.179, 2.3.1.41
   H+ + Malonyl-acyl-carrierprotein- + Hexadecenoyl-ACP → CO2 + ACP + 3-oxo-cis-vacc-11-enoyl-[acyl-carrier protein]  (cytosol)
   Genes: MAHDIM_04625

35. 3-hydroxyacyl-[acyl-carrier-protein] dehydratase (n-C18:0) (rxn07979_c0), EC 4.2.1.59, 4.2.1.58, 4.2.1.60, 4.2.1.61
   R-3-Hydroxyoctadecanoyl-acyl-carrierprotein- → H2O + trans-octadec-2-enoyl-[acyl-carrier protein]  (cytosol)
   Genes: MAHDIM_03190 or MAHDIM_04635

36. 3-hydroxyacyl-[acyl-carrier-protein] dehydratase (n-C18:1) (rxn07980_c0), EC 4.2.1.59, 4.2.1.58, 4.2.1.60, 4.2.1.61
   (R)-3-hydroxy-cis-vacc-11-enoyl-[acyl-carrier protein] → H2O + trans-3-cis-11-vacceoyl-[acyl-carrier protein]  (cytosol)
   Genes: MAHDIM_03190 or MAHDIM_04635

37. enoyl-[acyl-carrier-protein] reductase (NADH) (n-C18:1) (rxn08398_c0), EC 1.3.1.9
   H+ + NADH + trans-3-cis-11-vacceoyl-[acyl-carrier protein] ⇌ NAD + Octadecenoyl-ACP  (cytosol)
   Genes: MAHDIM_03195

38. 3-oxoacyl-[acyl-carrier-protein] synthase (n-C12:1) (rxn07997_c0), EC 2.3.1.179, 2.3.1.41
   H+ + Malonyl-acyl-carrierprotein- + cis-dec-3-enoyl-[acyl-carrier protein] → CO2 + ACP + 3-oxo-cis-dodec-5-enoyl-[acyl-carrier protein]  (cytosol)
   Genes: MAHDIM_04625

39. b-ketoacyl synthetase (Iso-C14:0) (rxn13667_c0), EC 2.3.1.179, 2.3.1.41
   12 H+ + 8 NADPH + 4 Malonyl-acyl-carrierprotein- + Iso-C6:0 ACP → 4 H2O + 4 CO2 + 8 NADP + 4 ACP + Iso-C14:0 ACP  (cytosol)
   Genes: MAHDIM_04625

40. b-ketoacyl synthetase (Iso-C15:0) (rxn13668_c0), EC 2.3.1.179, 2.3.1.41
   12 H+ + 8 NADPH + 4 Malonyl-acyl-carrierprotein- + Iso-C7:0 ACP → 4 H2O + 4 CO2 + 8 NADP + 4 ACP + iso-C15:0 ACP  (cytosol)
   Genes: MAHDIM_04625

41. b-ketoacyl synthetase (C15:0) (rxn13669_c0), EC 2.3.1.179, 2.3.1.41
   15 H+ + 10 NADPH + 5 Malonyl-acyl-carrierprotein- + Fatty Acid (n-C5:0 ACP) → 5 H2O + 5 CO2 + 10 NADP + 5 ACP + pentadecanoyl-ACP (n-C15:0ACP)  (cytosol)
   Genes: MAHDIM_04625

42. b-ketoacyl synthetase (Iso-C16:0) (rxn13671_c0), EC 2.3.1.179, 2.3.1.41
   15 H+ + 10 NADPH + 5 Malonyl-acyl-carrierprotein- + Iso-C6:0 ACP → 5 H2O + 5 CO2 + 10 NADP + 5 ACP + Iso-C16:0 ACP  (cytosol)
   Genes: MAHDIM_04625

43. b-ketoacyl synthetase (C17:0) (rxn13673_c0), EC 2.3.1.179, 2.3.1.41
   18 H+ + 12 NADPH + 6 Malonyl-acyl-carrierprotein- + Fatty Acid (n-C5:0 ACP) → 6 H2O + 6 CO2 + 12 NADP + 6 ACP + heptadecanoyl-ACP (n-C17:0ACP)  (cytosol)
   Genes: MAHDIM_04625

44. MALONYL-ACPDECARBOX-RXN (rxn27984_c0), EC 2.3.1.179, 2.3.1.41
   H+ + Malonyl-acyl-carrierprotein- → CO2 + Acetyl-ACP  (cytosol)
   Genes: MAHDIM_04625

45. Acyl-[acyl-carrier-protein]:malonyl-[acyl-carrier-protein] C-acyltransferase (decarboxylating) (rxn05347_c0), EC 2.3.1.180
   H+ + Malonyl-acyl-carrierprotein- + Acetyl-ACP → CO2 + Acetoacetyl-ACP + ACP  (cytosol)
   Genes: MAHDIM_04390 or MAHDIM_04605 or MAHDIM_04625